Inorganic Ion Transport and Metabolism in an organism or community that the file does not name
Subsystem of iJL197 (jclachance/iJL208), a genome-scale metabolic model of an organism or community that the file does not name. It holds 14 reactions and 11 genes.

reaction | equation | compartment | EC | gene rule | PMID
COabc: Cobalt transport via ABC system | ATP [cytosol] + Co2+ [extracellular space] + H2O [cytosol] → ADP [cytosol] + Co2+ [cytosol] + H+ [cytosol] + Phosphate [cytosol] | several | - | Mfl152 and Mfl153 and cbiQ [Mfl154] | -
Clt: chlorideion transport out via diffusion | Chloride [extracellular space] ⇌ Chloride [cytosol] | several | - | - | -
Cut1: Copper export via ATPase | ATP [cytosol] + Cu2+ [cytosol] + H2O [cytosol] → ADP [cytosol] + Cu2+ [extracellular space] + H+ [cytosol] + Phosphate [cytosol] | several | 3.6.3, 3.6.3.4 | mgtA [Mfl356] | - Closed in the default model.
Kt2r: potassium reversible transport  via proton symport | H+ [extracellular space] + potassium [extracellular space] ⇌ H+ [cytosol] + potassium [cytosol] | several | - | Mfl165 and Mfl164 | -
MG2abc: magnesium transport via ABC system | ATP [cytosol] + H2O [cytosol] + magnesium [extracellular space] → ADP [cytosol] + H+ [cytosol] + magnesium [cytosol] + Phosphate [cytosol] | several | 3.6.3.2 | Mfl217 or mgtA [Mfl496] or mgtA [Mfl356] | -
NH4t: Ammonia reversible transport | Ammonium [extracellular space] ⇌ Ammonium [cytosol] | several | - | - | -
PIabc: phosphate transport via ABC system | ATP [cytosol] + H2O [cytosol] + Phosphate [extracellular space] → ADP [cytosol] + H+ [cytosol] + 2 Phosphate [cytosol] | several | 3.6.3.27 | Mfl233 and Mfl234 and pstB [Mfl235] | -
PPA: inorganic diphosphatase | H2O + Diphosphate → H+ + 2 Phosphate | cytosol | 3.6.1.1 | ppa [Mfl544] | -
ZNabc: Zinc transport via ABC system | ATP [cytosol] + H2O [cytosol] + Zinc [extracellular space] → ADP [cytosol] + H+ [cytosol] + Phosphate [cytosol] + Zinc [cytosol] | several | 3.6.3.5 | - | -
ca2t: Calcium transport | Calcium [extracellular space] ⇌ Calcium [cytosol] | several | - | - | -
mn2t: Mn2+ transport | Mn2+ [extracellular space] ⇌ Mn2+ [cytosol] | several | - | - | -
mobdt: Molybdate transport | Molybdate [extracellular space] ⇌ Molybdate [cytosol] | several | - | - | -
na1t: Sodium transport | Sodium [extracellular space] ⇌ Sodium [cytosol] | several | - | - | -
ni2t: Nickel transport | Nickel [extracellular space] ⇌ Nickel [cytosol] | several | - | Mfl217 | -